Valine, leucine and isoleucine degradation in Lactobacillus delbrueckii subsp. bulgaricus
Subsystem of Lactobacillus delbrueckii subsp. bulgaricus strain Lb1-WT (Tjmoutinho/Lactobacillus), a genome-scale metabolic model of Lactobacillus delbrueckii subsp. bulgaricus. It holds 4 reactions and 2 genes.
The model file names no subsystems; reactions are grouped by the subsystem or pathway that their identifiers have in BiGG, VMH, KEGG or MetaCyc, so a group may be only a fragment of its pathway.

reaction | equation | compartment | EC | gene rule | PMID
rxn01575_c: L-Isoleucine:2-oxoglutarate aminotransferase | 2-Oxoglutarate + L-Isoleucine ⇌ L-Glutamate + 3MOP | cytosol | 2.6.1.42 | 1585_._17_._peg_._586 | -
rxn00903_c: L-Valine:2-oxoglutarate aminotransferase | 2-Oxoglutarate + L-Valine ⇌ L-Glutamate + 3-Methyl-2-oxobutanoate | cytosol | 2.6.1.42, 2.6.1.6 | 1585_._17_._peg_._586 | -
rxn00806_c: L-Leucine:2-oxoglutarate aminotransferase | 2-Oxoglutarate + L-Leucine ⇌ L-Glutamate + 4MOP | cytosol | 2.6.1.42, 2.6.1.6, 2.6.1.67 | 1585_._17_._peg_._586 | -
rxn00676_c: acetyl-CoA:propanoyl-CoA 2-C-acetyltransferase | Acetyl-CoA + Propionyl-CoA ⇌ CoA + 2-Methylacetoacetyl-CoA | cytosol | 2.3.1.16, 2.3.1.9 | 1585_._17_._peg_._1057 | -

Genes: 1585_._17_._peg_._586, 1585_._17_._peg_._1057